D-Glutamine and D-glutamate metabolism in Thermomicrobium roseum DSM 5159
Subsystem of KBase model GCF_000021685.1, a genome-scale metabolic model of Thermomicrobium roseum DSM 5159. It holds 3 reactions and 2 genes.
The model file names no subsystems; reactions are grouped by the subsystem or pathway that their identifiers have in BiGG, VMH, KEGG or MetaCyc, so a group may be only a fragment of its pathway.

reaction | equation | compartment | EC | gene rule | PMID
rxn02286_c0: UDP-N-acetylmuramate:L-alanine ligase (ADP-forming) | ATP + L-Alanine + UDP-MurNAc → ADP + Phosphate + H+ + UDP-N-acetylmuramoyl-L-alanine | cytosol | 6.3.2.8 | TRD_RS00295 | -
rxn02008_c0: UDP-N-acetylmuramoyl-L-alanine:D-glutamate ligase(ADP-forming) | ATP + D-Glutamate + UDP-N-acetylmuramoyl-L-alanine → ADP + Phosphate + H+ + UDP-N-acetylmuramoyl-L-alanyl-D-glutamate | cytosol | 6.3.2.9 | TRD_RS00285 | -
rxn00193_c0: glutamate racemase | L-Glutamate → D-Glutamate | cytosol | 5.1.1.3 | - | -

Genes: TRD_RS00295, TRD_RS00285